One subsystem of 837.134 (emmamglass/reconstructor), a genome-scale metabolic model of Porphyromonas gingivalis: 19 reactions and 11 genes.
The model file names no subsystems; reactions are grouped by the subsystem or pathway that their identifiers have in BiGG, VMH, KEGG or MetaCyc, so a group may be only a fragment of its pathway.
Gene identifiers with a prefix, such as rpr:RP819, appear to be sequence matches in KEGG and can belong to other species.

1. Phosphatidylcholine phosphatidohydrolase, EC 3.1.4.4
   Lecithin + H2O <=> Choline + H+ + 1,2-diacyl-sn-glycerol 3-phosphate  (cytosol)
   Genes: rpr:RP819

2. Phosphatidylethanolamine phosphatidohydrolase, EC 3.1.4.4
   Phosphatidylethanolamine + H2O <=> 1,2-diacyl-sn-glycerol 3-phosphate + H+ + Aminoethanol  (cytosol)
   Genes: rpr:RP819

3. CTP:phosphatidate cytidyltransferase, EC 2.7.7.41
   CTP + 1,2-diacyl-sn-glycerol 3-phosphate <=> PPi + CDP-diacylglycerol  (cytosol)
   Genes: pgi:PG_0046

4. Phsophatidyl-L-serine carboxy-lyase, EC 4.1.1.65
   ps_BS + H+ <=> CO2 + Phosphatidylethanolamine  (cytosol)
   Genes: pgi:PG_0965

5. Phosphatidylethanolamine 2-acylhydrolase, EC 3.1.1.4
   H2O + Phosphatidylethanolamine <=> L-2-Lysophosphatidylethanolamine + Carboxylic acid + H+  (cytosol)
   Genes: hmi:soil367_10020

6. L-2-Lysophosphatidylethanolamine aldehydohydrolase, EC 3.1.1.5
   L-1-Lysophosphatidylethanolamine + H2O <=> Glycerophosphoethanolamine + Carboxylic acid + H+  (cytosol)
   Genes: aym:YM304_37040

7. 1-Acyl-sn-glycero-3-phosphoethanolamine aldehydohydrolase, EC 3.1.1.5
   H2O + L-2-Lysophosphatidylethanolamine <=> Carboxylic acid + H+ + Glycerophosphoethanolamine  (cytosol)
   Genes: aym:YM304_37040

8. 2-Lysophosphatidylcholine Acylhydrolase, EC 3.1.1.5
   H2O + 2-Lysolecithin <=> Carboxylic acid + H+ + Glycerophosphocholine  (cytosol)
   Genes: aym:YM304_37040

9. 2-Acyl-sn-glycero-3-phosphocholine acylhydrolase, EC 3.1.1.5
   3-Lysolecithin + H2O <=> Glycerophosphocholine + H+ + Fatty acid  (cytosol)
   Genes: aym:YM304_37040

10. Phosphatidylcholine 2-acylhydrolase, EC 3.1.1.4
   H2O + Lecithin <=> 2-Lysolecithin + Fatty acid + H+  (cytosol)
   Genes: hmi:soil367_10020

11. sn-Glycero-3-phosphoethanolamine glycerophosphohydrolase, EC 3.1.4.2, 3.1.4.46
   Glycerophosphoethanolamine + H2O => H+ + Glycerol-3-phosphate + Aminoethanol  (cytosol)

12. CTP:sn-glycerol-3-phosphate cytidylyltransferase, EC 2.7.7.39
   Glycerol-3-phosphate + CTP <=> CDPglycerol + PPi  (cytosol)
   Genes: pgi:PG_2068

13. 1.1.1.8-RXN, EC 1.1.1.94
   NAD + Glycerol-3-phosphate <=> NADH + H+ + Glycerone-phosphate  (cytosol)
   Genes: pgi:PG_1369

14. Sn-Glycerol-1-Phosphate:Nad 2-Oxidoreductase, EC 1.1.1.261
   DL-Glyceryl 1-phosphate + NAD <=> NADH + H+ + Glycerone-phosphate  (cytosol)
   Genes: pgi:PG_1514

15. Sn-Glycerol-1-Phosphate:Nadp 2-Oxidoreductase, EC 1.1.1.261
   NADP + DL-Glyceryl 1-phosphate <=> NADPH + H+ + Glycerone-phosphate  (cytosol)
   Genes: pgi:PG_1514

16. Glycerol-3-Phosphate Dehydrogenase (Nad(P)+)-(Nadp), EC 1.1.1.94
   NADP + Glycerol-3-phosphate <=> NADPH + H+ + Glycerone-phosphate  (cytosol)
   Genes: pgi:PG_1369

17. Phosphatidylglycerophosphate phosphohydrolase, EC 3.1.3.27
   Phosphatidylglycerophosphate + H2O <=> Phosphate + Phosphatidylglycerol  (cytosol)
   Genes: pgi:PG_0508

18. cardiolipin synthase, EC 2.7.8.-
   2 Phosphatidylglycerol <=> Glycerol + Cardiolipin  (cytosol)
   Genes: xph:XppCFBP6546_13635 or pgi:PG_1647

19. Ethanolamine-Phosphate Phosphate-Lyase (Deaminating; Acetaldehyde-Forming), EC 4.2.3.2
   Phosphoethanolamine + H2O => Phosphate + NH3 + Acetaldehyde  (cytosol)

Genes: rpr:RP819, pgi:PG_0965, pgi:PG_2068, hmi:soil367_10020, xph:XppCFBP6546_13635, pgi:PG_1647, pgi:PG_0046, pgi:PG_1514, pgi:PG_1369, aym:YM304_37040, pgi:PG_0508

Subsystem: Glycerophospholipid metabolism